# Microbial metabolism in diverse environments - Neoehrlichia mikurensis
KEGG pathway nmik01120
Organism: Neoehrlichia mikurensis (Prokaryotes > Bacteria > Alphaproteobacteria > Neoehrlichia)
Genes are placed on KEGG's reference pathway by orthology. The organism may not use every step.
Class: Pathway map

## Pentose phosphate pathway, non-oxidative phase, fructose-6P => ribose-5P (module M00007, complete in this genome)
(1) D-Fructose 6-phosphate + D-Glyceraldehyde 3-phosphate <=> D-Erythrose 4-phosphate + D-Xylulose 5-phosphate (R01067, EC 2.2.1.1). Catalysed by transketolase: tkt (LUA81_00240).
(2) D-Erythrose 4-phosphate + D-Fructose 6-phosphate <=> Sedoheptulose 7-phosphate + D-Glyceraldehyde 3-phosphate. Sedoheptulose 7-phosphate + D-Glyceraldehyde 3-phosphate <=> D-Erythrose 4-phosphate + D-Fructose 6-phosphate (R08575, EC 2.2.1.2). Catalysed by transaldolase: fsa (LUA81_04740).
(3) Sedoheptulose 7-phosphate + D-Glyceraldehyde 3-phosphate <=> D-Ribose 5-phosphate + D-Xylulose 5-phosphate (R01641, EC 2.2.1.1). Catalysed by transketolase: tkt.
(4) D-Xylulose 5-phosphate <=> D-Ribulose 5-phosphate. D-Ribulose 5-phosphate <=> D-Xylulose 5-phosphate (R01529, EC 5.1.3.1). Catalysed by ribulose-phosphate 3-epimerase: rpe (LUA81_02215).
(5) D-Ribulose 5-phosphate <=> D-Ribose 5-phosphate. D-Ribose 5-phosphate <=> D-Ribulose 5-phosphate (R01056, EC 5.3.1.6). Catalysed by ribose 5-phosphate isomerase B: rpiB (LUA81_04375).

## CAM (Crassulacean acid metabolism), light (module M00169, complete in this genome)
(1) (S)-Malate <=> Pyruvate + CO2. (S)-Malate + NADP+ <=> Pyruvate + CO2 + NADPH + H+ (R00216, EC 1.1.1.40). Catalysed by malate dehydrogenase (oxaloacetate-decarboxylating)(NADP+): LUA81_02575.
(2) Pyruvate <=> Phosphoenolpyruvate. ATP + Pyruvate + Orthophosphate <=> AMP + Phosphoenolpyruvate + Diphosphate (R00206, EC 2.7.9.1). Catalysed by pyruvate, orthophosphate dikinase: ppdK (LUA81_00820).

## Reductive pentose phosphate cycle (Calvin cycle) (module M00165, partly present)
(1) CO2 + D-Ribulose 1,5-bisphosphate <=> 3-Phospho-D-glycerate. Reaction R00024. No gene is listed for this step.
(2) 3-Phospho-D-glycerate <=> 3-Phospho-D-glyceroyl phosphate. ATP + 3-Phospho-D-glycerate <=> ADP + 3-Phospho-D-glyceroyl phosphate (R01512, EC 2.7.2.3). Catalysed by phosphoglycerate kinase: LUA81_02110.
(3) 3-Phospho-D-glyceroyl phosphate <=> D-Glyceraldehyde 3-phosphate. D-Glyceraldehyde 3-phosphate + Orthophosphate + NAD+ <=> 3-Phospho-D-glyceroyl phosphate + NADH + H+ (R01061, EC 1.2.1.12). Catalysed by glyceraldehyde 3-phosphate dehydrogenase (phosphorylating): gap (LUA81_01905).
(4) D-Glyceraldehyde 3-phosphate <=> Glycerone phosphate (R01015, EC 5.3.1.1). Catalysed by triosephosphate isomerase (TIM): LUA81_04530.
(5) D-Glyceraldehyde 3-phosphate + Glycerone phosphate <=> D-Fructose 1,6-bisphosphate. D-Fructose 1,6-bisphosphate <=> Glycerone phosphate + D-Glyceraldehyde 3-phosphate (R01068, EC 4.1.2.13). Catalysed by fructose-bisphosphate aldolase, class I: LUA81_02285.
(6) D-Fructose 1,6-bisphosphate <=> D-Fructose 6-phosphate. D-Fructose 1,6-bisphosphate + H2O <=> D-Fructose 6-phosphate + Orthophosphate (R00762, EC 3.1.3.11). Catalysed by fructose-1,6-bisphosphatase II: glpX (LUA81_00710).
(7) D-Fructose 6-phosphate + D-Glyceraldehyde 3-phosphate <=> D-Erythrose 4-phosphate + D-Xylulose 5-phosphate. Reaction R01067 (tkt), as in step 1 of module M00007.
(8) D-Erythrose 4-phosphate + Glycerone phosphate <=> Sedoheptulose 1,7-bisphosphate. Sedoheptulose 1,7-bisphosphate <=> Glycerone phosphate + D-Erythrose 4-phosphate (R01829, EC 4.1.2.13). Catalysed by fructose-bisphosphate aldolase, class I: LUA81_02285.
(9) From the product of step 7: D-Erythrose 4-phosphate + D-Fructose 6-phosphate <=> Sedoheptulose 7-phosphate + D-Glyceraldehyde 3-phosphate. Reaction R08575 (fsa), as in step 2 of module M00007.
(10) From the product of step 8: Sedoheptulose 1,7-bisphosphate <=> Sedoheptulose 7-phosphate. Reaction R01845. No gene is listed for this step.
(11) Sedoheptulose 7-phosphate + D-Glyceraldehyde 3-phosphate <=> D-Ribose 5-phosphate + D-Xylulose 5-phosphate. Reaction R01641 (tkt), as in step 3 of module M00007.
(12) D-Ribose 5-phosphate <=> D-Ribulose 5-phosphate. Reaction R01056 (rpiB), as in step 5 of module M00007.
(13) From the product of step 11: D-Xylulose 5-phosphate <=> D-Ribulose 5-phosphate. Reaction R01529 (rpe), as in step 4 of module M00007.
(14) D-Ribulose 5-phosphate <=> D-Ribulose 1,5-bisphosphate. Reaction R01523. No gene is listed for this step.

## Reductive citrate cycle (Arnon-Buchanan cycle) (module M00173, partly present)
(1) Acetyl-CoA <=> Pyruvate. Reaction R01196 or R10866. No gene is listed for this step.
(2) Pyruvate <=> Phosphoenolpyruvate. Reaction R00206 (ppdK), as in step 2 of module M00169.
(3) Phosphoenolpyruvate <=> Oxaloacetate. Reaction R00345. No gene is listed for this step.
(4) Oxaloacetate <=> (S)-Malate. (S)-Malate + NAD+ <=> Oxaloacetate + NADH + H+ (R00342, EC 1.1.1.37). Catalysed by malate dehydrogenase: mdh (LUA81_04370).
(5) (S)-Malate <=> Fumarate. (S)-Malate <=> Fumarate + H2O (R01082, EC 4.2.1.2). Catalysed by fumarate hydratase, class II: fumC (LUA81_00620).
(6) Fumarate <=> Succinate. Quinone + Succinate <=> Hydroquinone + Fumarate (R02164, EC 1.3.5.1). Catalysed by succinate dehydrogenase flavoprotein subunit: sdhA (LUA81_00910); succinate dehydrogenase iron-sulfur subunit: LUA81_00905.
(7) Succinate <=> Succinyl-CoA. ATP + Succinate + CoA <=> ADP + Orthophosphate + Succinyl-CoA (R00405, EC 6.2.1.5). Catalysed by succinyl-CoA synthetase alpha subunit: sucD (LUA81_02840); succinyl-CoA synthetase beta subunit: sucC (LUA81_02845).
(8) Succinyl-CoA <=> 2-Oxoglutarate. Reaction R01197. No gene is listed for this step.
(9) 2-Oxoglutarate <=> Isocitrate. Isocitrate + NADP+ <=> 2-Oxoglutarate + CO2 + NADPH + H+ (R00267, EC 1.1.1.42). Catalysed by isocitrate dehydrogenase: icd (LUA81_01750).
(10) Isocitrate <=> cis-Aconitate. Isocitrate <=> cis-Aconitate + H2O (R01900, EC 4.2.1.3). Catalysed by aconitate hydratase A / 2-methylisocitrate dehydratase: acnA (LUA81_01335).
(11) cis-Aconitate <=> Citrate. Citrate <=> cis-Aconitate + H2O (R01325, EC 4.2.1.3). Catalysed by aconitate hydratase A / 2-methylisocitrate dehydratase: acnA.
(12) Citrate <=> (3S)-Citryl-CoA. Reaction R01322. No gene is listed for this step.
(13) (3S)-Citryl-CoA <=> Oxaloacetate + Acetyl-CoA. Reaction R00354. No gene is listed for this step.

## Further reactions
- Propanoyl-CoA <=> (S)-Methylmalonyl-CoA. ATP + Propanoyl-CoA + HCO3- <=> ADP + Orthophosphate + (S)-Methylmalonyl-CoA (R01859, EC 6.4.1.3). Catalysed by propionyl-CoA carboxylase alpha subunit: LUA81_00135; propionyl-CoA carboxylase beta subunit: LUA81_04790.
- Oxaloacetate + Acetyl-CoA <=> Citrate. Citrate + CoA <=> Acetyl-CoA + H2O + Oxaloacetate (R00351, EC 2.3.3.1). Catalysed by citrate synthase: LUA81_02305.
- Isocitrate <=> Oxalosuccinate. Isocitrate + NADP+ <=> Oxalosuccinate + NADPH + H+ (R01899, EC 1.1.1.42). Catalysed by isocitrate dehydrogenase: icd.
- Oxalosuccinate <=> 2-Oxoglutarate. Oxalosuccinate <=> 2-Oxoglutarate + CO2 (R00268, EC 1.1.1.42). Catalysed by isocitrate dehydrogenase: icd.
- Glycine <=> L-Serine. 5,10-Methylenetetrahydrofolate + Glycine + H2O <=> Tetrahydrofolate + L-Serine (R00945, EC 2.1.2.1). Catalysed by glycine hydroxymethyltransferase: LUA81_00925.
- 2-Phospho-D-glycerate <=> Phosphoenolpyruvate. 2-Phospho-D-glycerate <=> Phosphoenolpyruvate + H2O (R00658, EC 4.2.1.11). Catalysed by enolase 1/2/3: eno (LUA81_04230).
- 10-Formyltetrahydrofolate <=> 5,10-Methenyltetrahydrofolate. 5,10-Methenyltetrahydrofolate + H2O <=> 10-Formyltetrahydrofolate + H+ (R01655, EC 3.5.4.9). Catalysed by methylenetetrahydrofolate dehydrogenase (NADP+) / methenyltetrahydrofolate cyclohydrolase: LUA81_00870.
- 5,10-Methenyltetrahydrofolate <=> 5,10-Methylenetetrahydrofolate. 5,10-Methylenetetrahydrofolate + NADP+ <=> 5,10-Methenyltetrahydrofolate + NADPH (R01220, EC 1.5.1.5). Catalysed by methylenetetrahydrofolate dehydrogenase (NADP+) / methenyltetrahydrofolate cyclohydrolase: LUA81_00870.
- (2R)-3-Sulfolactate <=> 3-Sulfopyruvate. (2R)-3-Sulfolactate + NAD+ <=> 3-Sulfopyruvate + NADH + H+ (R07136, EC 1.1.1.37). Catalysed by malate dehydrogenase: mdh.
- L-Aspartate <=> 4-Phospho-L-aspartate. ATP + L-Aspartate <=> ADP + 4-Phospho-L-aspartate (R00480, EC 2.7.2.4). Catalysed by aspartate kinase: LUA81_01230.
- 4-Phospho-L-aspartate <=> L-Aspartate 4-semialdehyde. L-Aspartate 4-semialdehyde + Orthophosphate + NADP+ <=> 4-Phospho-L-aspartate + NADPH + H+ (R02291, EC 1.2.1.11). Catalysed by aspartate-semialdehyde dehydrogenase: LUA81_01930.
- (Z)-But-2-ene-1,2,3-tricarboxylate <=> (2S,3R)-3-Hydroxybutane-1,2,3-tricarboxylate. (2S,3R)-3-Hydroxybutane-1,2,3-tricarboxylate <=> (Z)-But-2-ene-1,2,3-tricarboxylate + H2O (R04425, EC 4.2.1.99). Catalysed by aconitate hydratase A / 2-methylisocitrate dehydratase: acnA.
- Pyruvate <=> Acetyl-CoA. Pyruvate + CoA + NAD+ <=> Acetyl-CoA + CO2 + NADH + H+ (R00209, EC 1.2.1.104). Catalysed by pyruvate dehydrogenase E1 component subunit alpha: pdhA (LUA81_01205); pyruvate dehydrogenase E1 component subunit beta: LUA81_02420; dihydrolipoyl dehydrogenase: lpdA (LUA81_00020), lpdA (LUA81_02780); pyruvate dehydrogenase E2 component (dihydrolipoyllysine-residue acetyltransferase): LUA81_02290.
- L-Glutamate <=> 2-Oxoglutarate. L-Glutamate + NAD+ + H2O <=> 2-Oxoglutarate + Ammonia + NADH + H+ (R00243, EC 1.4.1.2). Catalysed by glutamate dehydrogenase: LUA81_03700.
- 2-Oxoglutarate <=> Succinyl-CoA. 2-Oxoglutarate + CoA + NAD+ <=> Succinyl-CoA + CO2 + NADH + H+ (R08549, EC 1.2.1.105). Catalysed by 2-oxoglutarate dehydrogenase E1 component: LUA81_03450; dihydrolipoyl dehydrogenase: lpdA; 2-oxoglutarate dehydrogenase E2 component (dihydrolipoamide succinyltransferase): odhB (LUA81_01470).
- L-Glutamate <=> L-Glutamyl-tRNA(Glu). tRNA(Glu) + L-Glutamate + ATP <=> L-Glutamyl-tRNA(Glu) + Diphosphate + AMP (R05578, EC 6.1.1.17). Catalysed by glutamyl-tRNA synthetase: gltX (LUA81_02720), gltX (LUA81_04805).
- 5-Aminolevulinate <=> Porphobilinogen. 2 5-Aminolevulinate <=> Porphobilinogen + 2 H2O (R00036, EC 4.2.1.24). Catalysed by porphobilinogen synthase: hemB (LUA81_03485).
- Porphobilinogen <=> Hydroxymethylbilane. 4 Porphobilinogen + H2O <=> Hydroxymethylbilane + 4 Ammonia (R00084, EC 2.5.1.61). Catalysed by hydroxymethylbilane synthase: hemC (LUA81_04770).
- Hydroxymethylbilane <=> Uroporphyrinogen III. Hydroxymethylbilane <=> Uroporphyrinogen III + H2O (R03165, EC 4.2.1.75). Catalysed by uroporphyrinogen-III synthase: LUA81_00165.
- D-Ribose 5-phosphate <=> 5-Phospho-alpha-D-ribose 1-diphosphate. ATP + D-Ribose 5-phosphate <=> AMP + 5-Phospho-alpha-D-ribose 1-diphosphate (R01049, EC 2.7.6.1). Catalysed by ribose-phosphate pyrophosphokinase: LUA81_01325.
- L-Serine <=> 5,10-Methylenetetrahydromethanopterin. L-Serine + 5,6,7,8-Tetrahydromethanopterin <=> 5,10-Methylenetetrahydromethanopterin + Glycine + H2O (R09099, EC 2.1.2.1). Catalysed by glycine hydroxymethyltransferase: LUA81_00925.
- 2-Phospho-D-glycerate <=> 3-Phospho-D-glycerate (R01518, EC 5.4.2.12). Catalysed by 2,3-bisphosphoglycerate-independent phosphoglycerate mutase: gpmI (LUA81_00030).
- 4-Hydroxybenzoate <=> Phenol. 4-Hydroxybenzoate <=> Phenol + CO2 (R01238, EC 4.1.1.61). Catalysed by flavin prenyltransferase: LUA81_04730.
- L-Aspartate 4-semialdehyde <=> (2S,4S)-4-Hydroxy-2,3,4,5-tetrahydrodipicolinate. L-Aspartate 4-semialdehyde + Pyruvate <=> (2S,4S)-4-Hydroxy-2,3,4,5-tetrahydrodipicolinate + H2O (R10147, EC 4.3.3.7). Catalysed by 4-hydroxy-tetrahydrodipicolinate synthase: dapA (LUA81_03460).
- Ammonia <=> L-Glutamine. ATP + L-Glutamate + Ammonia <=> ADP + Orthophosphate + L-Glutamine (R00253, EC 6.3.1.2). Catalysed by glutamine synthetase: glnA (LUA81_02245), LUA81_02825.
- D-Fructose 1-phosphate <=> Glycerone phosphate. D-Fructose 1-phosphate <=> Glycerone phosphate + D-Glyceraldehyde (R02568, EC 4.1.2.13). Catalysed by fructose-bisphosphate aldolase, class I: LUA81_02285.
- Pyridoxamine <=> Pyridoxal. Pyridoxamine + H2O + Oxygen <=> Pyridoxal + Ammonia + Hydrogen peroxide (R01710, EC 1.4.3.5). Catalysed by pyridoxamine 5'-phosphate oxidase: pdxH (LUA81_03040).
- Pyridoxine <=> Pyridoxal. Pyridoxine + Oxygen <=> Pyridoxal + Hydrogen peroxide (R01711, EC 1.4.3.5). Catalysed by pyridoxamine 5'-phosphate oxidase: pdxH.
- N-Succinyl-LL-2,6-diaminoheptanedioate <=> LL-2,6-Diaminoheptanedioate. N-Succinyl-LL-2,6-diaminoheptanedioate + H2O <=> Succinate + LL-2,6-Diaminoheptanedioate (R02734, EC 3.5.1.18). Catalysed by succinyl-diaminopimelate desuccinylase: dapE (LUA81_02400).
- LL-2,6-Diaminoheptanedioate <=> meso-2,6-Diaminoheptanedioate (R02735, EC 5.1.1.7). Catalysed by diaminopimelate epimerase: dapF (LUA81_02095).
- meso-2,6-Diaminoheptanedioate <=> L-Lysine. meso-2,6-Diaminoheptanedioate <=> L-Lysine + CO2 (R00451, EC 4.1.1.20). Catalysed by diaminopimelate decarboxylase: lysA (LUA81_00145).
- D-Allose 6-phosphate <=> D-Allulose 6-phosphate (R09030, EC 5.3.1.6). Catalysed by ribose 5-phosphate isomerase B: rpiB.
- 2,3,4,5-Tetrahydrodipicolinate <=> (2S,4S)-4-Hydroxy-2,3,4,5-tetrahydrodipicolinate. 2,3,4,5-Tetrahydrodipicolinate + NAD+ + H2O <=> (2S,4S)-4-Hydroxy-2,3,4,5-tetrahydrodipicolinate + NADH + H+ (R04198, EC 1.17.1.8). Catalysed by 4-hydroxy-tetrahydrodipicolinate reductase: dapB (LUA81_00340).
- 2,3,4,5-Tetrahydrodipicolinate <=> (2S,4S)-4-Hydroxy-2,3,4,5-tetrahydrodipicolinate. 2,3,4,5-Tetrahydrodipicolinate + NADP+ + H2O <=> (2S,4S)-4-Hydroxy-2,3,4,5-tetrahydrodipicolinate + NADPH + H+ (R04199, EC 1.17.1.8). Catalysed by 4-hydroxy-tetrahydrodipicolinate reductase: dapB.
- 2,3,4,5-Tetrahydrodipicolinate <=> N-Succinyl-2-L-amino-6-oxoheptanedioate. Succinyl-CoA + 2,3,4,5-Tetrahydrodipicolinate + H2O <=> CoA + N-Succinyl-2-L-amino-6-oxoheptanedioate (R04365, EC 2.3.1.117). Catalysed by 2,3,4,5-tetrahydropyridine-2,6-dicarboxylate N-succinyltransferase: dapD (LUA81_02125).
- N-Succinyl-LL-2,6-diaminoheptanedioate <=> N-Succinyl-2-L-amino-6-oxoheptanedioate. N-Succinyl-LL-2,6-diaminoheptanedioate + 2-Oxoglutarate <=> N-Succinyl-2-L-amino-6-oxoheptanedioate + L-Glutamate (R04475, EC 2.6.1.17). Catalysed by acetylornithine/N-succinyldiaminopimelate aminotransferase: LUA81_03215.

## Modules complete in this genome
- Pentose phosphate pathway, non-oxidative phase, fructose-6P => ribose-5P (M00007)
- CAM (Crassulacean acid metabolism), light (M00169)
